203.100 (emmamglass/PATHGENN): Fatty Acid Degradation
Organism: Campylobacter rectus
3 reactions and 4 genes.
The model file names no subsystems; reactions are grouped by the subsystem or pathway that their identifiers have in BiGG, VMH, KEGG or MetaCyc, so a group may be only a fragment of its pathway.
Identifiers like cthm:CFE_1422 are KEGG genes, often of other species, which seem to stand in for this genome's matching genes.

- FAD + Butyryl-CoA <=> FADH2 + Crotonyl-CoA in the cytosol. Butanoyl-CoA:oxygen 2-oxidoreductase (EC 1.3.3.6, 1.3.8.1, 1.3.99.-), encoded by cthm:CFE_1422 or fnu:FN1424.
- Crotonyl-CoA + H2O <=> (S)-3-Hydroxybutyryl-CoA in the cytosol. Probable Enoyl-Coa Hydratase/Isomerase (EC 4.2.1.-, 4.2.1.17, 4.2.1.55), encoded by cij:WG74_03375.
- H2O + NAD + RCHO <=> Fatty acid + NADH + 2 H+ in the cytosol. Aldehyde:NAD+ oxidoreductase (EC 1.2.1.3, 1.2.1.5), encoded by crx:CRECT_2215.

Genes: cij:WG74_03375, cthm:CFE_1422, fnu:FN1424, crx:CRECT_2215